bin_141 (David-Lee86/min-com-choc): ubiquinol-8 biosynthesis (prokaryotic)
Organism: an organism or community that the file does not name
8 reactions and 3 genes.

- all-trans-octaprenyl diphosphate + 4-Hydroxybenzoate => 4-hydroxy-3-octaprenylbenzoate + diphosphate in the cytosol. Hydroxybenzoate octaprenyltransferase, encoded by bin_141_contig3_127555_128472_-.
- H+ + 4-hydroxy-3-octaprenylbenzoate => 2-octaprenylphenol + CO2 in the cytosol. Octaprenyl-hydroxybenzoate decarboxylase, no gene assigned.
- 2-octaprenylphenol + dioxygen + NADPH + H+ => 3-(all-trans-octaprenyl)benzene-1,2-diol + H2O + NADP+ in the cytosol. rxn03394, no gene assigned.
- S-adenosyl-L-methionine + 3-(all-trans-octaprenyl)benzene-1,2-diol => H+ + 2-methoxy-6-(all-trans-octaprenyl)phenol + S-adenosyl-L-homocysteine in the cytosol. 2-octaprenyl-6-hydroxyphenyl methylase, encoded by bin_141_contig5_635563_636615_-.
- 2-methoxy-6-(all-trans-octaprenyl)phenol + dioxygen + NADPH + H+ => 2-methoxy-6-all trans-octaprenyl-1,4-benzoquinol + H2O + NADP+ in the cytosol. 2-OCTAPRENYL-6-METHOXYPHENOL-HYDROX-RXN, no gene assigned.
- S-adenosyl-L-methionine + 2-methoxy-6-all trans-octaprenyl-1,4-benzoquinol => H+ + S-adenosyl-L-homocysteine + 6-methoxy-3-methyl-2-all-trans-octaprenyl-1,4-benzoquinol in the cytosol. 2-Octaprenyl-6-methoxy-benzoquinol methylase, encoded by bin_141_contig5_741135_741947_+.
- 6-methoxy-3-methyl-2-all-trans-octaprenyl-1,4-benzoquinol + dioxygen + a reduced two electron carrier => 3-demethylubiquinol-8 + H2O + an oxidized electron carrier in the cytosol. 2-octaprenyl-3-methyl-6-methoxy-1,4-benzoquinol hydroxylase, no gene assigned.
- S-adenosyl-L-methionine + 3-demethylubiquinol-8 => H+ + ubiquinol-8 + S-adenosyl-L-homocysteine in the cytosol. 3-Dimethylubiquinonol 3-methyltransferase, encoded by bin_141_contig5_635563_636615_-.